Redox Metabolism in an organism or community that the file does not name
Subsystem of universe_draft (cdanielmachado/carveme), a genome-scale metabolic model of an organism or community that the file does not name. It holds 18 reactions.
The model file names no subsystems; reactions are grouped by the subsystem or pathway that their identifiers have in BiGG, VMH, KEGG or MetaCyc, so a group may be only a fragment of its pathway.

1. Cys-1D-myo-inositol 2-deoxy-D-glucopyranoside synthase
   ATP + L-Cysteine + 1D-myo-inositol 2-deoxy-D-glucopyranoside <-> AMP + 2 H+ + Diphosphate + Cys-1D-myo-inositol 2-deoxy-D-glucopyranoside  (cytosol)

2. CYTBD2
   2 H+ [cytosol] + Menaquinol 8 [cytosol] + 0.5 O2 [cytosol] <-> H2O [cytosol] + Menaquinone 8 [cytosol] + 2 H+ [extracellular space]

3. FETRANS
   Iron(II) mycobactin T <-> Fe2+ + Mycobactin T  (cytosol)

4. IACGAMS
   N-Acetyl-D-glucosamine + 1D-myo-Inositol 1-phosphate <-> Phosphate + 1D-myo-inositol 2-Acetamido-2-deoxy-D-glucopyranoside  (cytosol)

5. MSHOXH
   H2O + Mycothiol conjugated aldehyde <-> Formate + H+ + Mycothiol (reduced)  (cytosol)

6. Aldehyde dehydrogenase  formaldehyde  NAD, EC 1.2.1.46
   Formaldehyde + H2O + Nicotinamide adenine dinucleotide <-> Formate + 2 H+ + Nicotinamide adenine dinucleotide - reduced  (cytosol)

7. Formyl coa hydrolase, EC 3.1.2.10
   Formyl-CoA + H2O <-> Coenzyme A + Formate + H+  (cytosol)

8. FORMCOAL
   ATP + Coenzyme A + Formate <-> AMP + Formyl-CoA + Diphosphate  (cytosol)

9. BMNMSHS
   Mycothiol (reduced) + Bimane <-> 2 H+ + Bimane conjugated mycothiol (mtb)  (cytosol)

10. MYCTR
   Nicotinamide adenine dinucleotide phosphate + 2 Mycothiol (reduced) <-> H+ + Nicotinamide adenine dinucleotide phosphate - reduced + Mycothiol (oxidized - dimer)  (cytosol)

11. MYCTR2
   Oxidized glutathione + 2 Mycothiol (reduced) <-> 2 Reduced glutathione + Mycothiol (oxidized - dimer)  (cytosol)

12. NO
   Nitric oxide + Superoxide anion <-> Nitrate  (cytosol)

13. Peroxidase (multiple substrates), EC 1.11.1.7
   Hydrogen peroxide + Methanol <-> Formaldehyde + 2 H2O  (cytosol)

14. CMCBTFL
   Fe3+ [extracellular space] + Carboxymycobactin T (R=8 carbon, final carbon is carboxyl group) [cytosol] <-> Iron(III) chelated carboxymycobactin T (R=8 carbon, final carbon is carboxyl group) [cytosol]

15. CMCBTFU
   Iron(III) chelated carboxymycobactin T (R=8 carbon, final carbon is carboxyl group) <-> Fe3+ + Carboxymycobactin T (R=8 carbon, final carbon is carboxyl group)  (cytosol)

16. CODH3
   2 H2O + Oxidized adrenal ferredoxin + 2 Carbon monoxide <-> 2 CO2 + 2 H+ + Reduced adrenal ferredoxin  (cytosol)

17. FRDO2r, EC 1.18.1.6
   2 Nicotinamide adenine dinucleotide phosphate + Reduced adrenal ferredoxin <-> 2 Nicotinamide adenine dinucleotide phosphate - reduced + Oxidized adrenal ferredoxin  (cytosol)

18. FRDO3r
   2 Nicotinamide adenine dinucleotide + Reduced adrenal ferredoxin <-> 2 Nicotinamide adenine dinucleotide - reduced + Oxidized adrenal ferredoxin  (cytosol)